Fischerella-sp-NIES-3754 (paromita98/RECONSTRUCTION-OF-GENOME-SCALE-METABOLIC-MODEL): adenine and adenosine salvage III
Organism: an organism or community that the file does not name
20 reactions and 1 gene.

1. Adenosine aminohydrolase (rxn01137_c0), EC 3.5.4.4
   H2O + H+ + Adenosine → NH3 + Inosine  (cytosol)
   Genes: NZ_AP017305_1_4699021_4699803

2. inosine:phosphate alpha-D-ribosyltransferase (rxn01358_c0), EC 2.4.2.1
   Phosphate + Inosine ⇌ Ribose 1-phosphate + HYXN  (cytosol)
   Genes: NZ_AP017305_1_4699021_4699803

3. IMP:diphosphate phospho-D-ribosyltransferase (rxn00836_c0), EC 2.4.2.8
   PRPP + HYXN → PPi + H+ + IMP  (cytosol)

4. Deoxyinosine:orthophosphate ribosyltransferase (rxn01985_c0), EC 2.4.2.1
   Phosphate + Deoxyinosine ⇌ HYXN + deoxyribose-1-phosphate  (cytosol)
   Genes: NZ_AP017305_1_4699021_4699803

5. Deoxyguanosine:orthophosphate ribosyltransferase (rxn01446_c0), EC 2.4.2.1
   Phosphate + Deoxyguanosine ⇌ Guanine + deoxyribose-1-phosphate  (cytosol)
   Genes: NZ_AP017305_1_4699021_4699803

6. GMP:diphosphate 5-phospho-alpha-D-ribosyltransferase (rxn00915_c0), EC 2.4.2.7
   PRPP + Guanine → PPi + H+ + GMP  (cytosol)

7. guanosine:phosphate alpha-D-ribosyltransferase (rxn01548_c0), EC 2.4.2.1
   Phosphate + Guanosine ⇌ Ribose 1-phosphate + Guanine  (cytosol)
   Genes: NZ_AP017305_1_4699021_4699803

8. Adenosine:phosphate alpha-D-ribosyltransferase (rxn01138_c0), EC 2.4.2.1
   Phosphate + Adenosine ⇌ Adenine + Ribose 1-phosphate  (cytosol)
   Genes: NZ_AP017305_1_4699021_4699803

9. AMP:diphosphate phospho-D-ribosyltransferase (rxn00139_c0), EC 2.4.2.7
   PRPP + Adenine → PPi + H+ + AMP  (cytosol)

10. Deoxyadenosine:orthophosphate ribosyltransferase (rxn01859_c0), EC 2.4.2.1
   Phosphate + Deoxyadenosine ⇌ Adenine + deoxyribose-1-phosphate  (cytosol)
   Genes: NZ_AP017305_1_4699021_4699803

11. deoxyuridine:orthophosphate 2-deoxy-D-ribosyltransferase (rxn01799_c0), EC 2.4.2.1
   Phosphate + Deoxyuridine ⇌ Uracil + deoxyribose-1-phosphate  (cytosol)
   Genes: NZ_AP017305_1_4699021_4699803

12. purine-nucleoside:phosphate ribosyltransferase (rxn01684_c0), EC 2.4.2.1
   Phosphate + Nebularine ⇌ Ribose 1-phosphate + Purine  (cytosol)
   Genes: NZ_AP017305_1_4699021_4699803

13. N-Ribosylnicotinamide:orthophosphate ribosyltransferase (rxn01646_c0), EC 2.4.2.1
   Phosphate + N-Ribosylnicotinamide → H+ + Ribose 1-phosphate + Nicotinamide  (cytosol)
   Genes: NZ_AP017305_1_4699021_4699803

14. Nicotinate D-ribonucleoside:orthophosphate ribosyltransferase (rxn01647_c0), EC 2.4.2.1
   Phosphate + Nicotinate D-ribonucleoside → H+ + Ribose 1-phosphate + Niacin  (cytosol)
   Genes: NZ_AP017305_1_4699021_4699803

15. Xanthosine:orthophosphate ribosyltransferase (rxn01649_c0), EC 2.4.2.1
   Phosphate + Xanthosine → Ribose 1-phosphate + XAN  (cytosol)
   Genes: NZ_AP017305_1_4699021_4699803

16. XMP:pyrophosphate phosphoribosyltransferase (rxn01544_c0), EC 2.4.2.8
   PRPP + XAN → PPi + H+ + XMP  (cytosol)

17. Deoxyadenosine aminohydrolase (rxn01858_c0), EC 3.5.4.4
   H2O + H+ + Deoxyadenosine → NH3 + Deoxyinosine  (cytosol)
   Genes: NZ_AP017305_1_4699021_4699803

18. 6-thioinosine 5'-monophosphate:diphosphate phospho-D-ribosyltransferase (rxn11765_c0), EC 2.4.2.8
   PRPP + Mercaptopurine ⇌ PPi + 6-Thioinosine 5'-monophosphate  (cytosol)

19. 6-methylthiopurine 5'-monophosphate ribonucleotide:diphosphate phospho-D-ribosyltransferase (rxn11766_c0), EC 2.4.2.8
   PRPP + 6-Methylmercaptopurine → PPi + 6-Methylthioinosine-5'-monophosphate  (cytosol)

20. 6-thioguanosine monophosphate:diphosphate phospho-D-ribosyltransferase (rxn11773_c0), EC 2.4.2.8
   PRPP + Thioguanine ⇌ PPi + 6-Thioguanosine monophosphate  (cytosol)